AGORA2 Clostridium sp 7 3 54FAA: Purine synthesis
Organism: Clostridium sp 7 3 54FAA
11 reactions and 10 genes.

1. adenylsuccinate lyase, EC 4.3.2.2
   N6-(1,2-Dicarboxyethyl)-AMP ⇌ AMP + Fumarate  (cytosol)
   Genes: HMPREF1020_RS05965

2. adenylosuccinate lyase, EC 4.3.2.2
   (S)-2-[5-Amino-1-(5-phospho-D-ribosyl)imidazole-4-carboxamido]succinate ⇌ 5-Amino-1-(5-Phospho-D-ribosyl)imidazole-4-carboxamide + Fumarate  (cytosol)
   Genes: HMPREF1020_RS05965

3. Phosphoribosylaminoimidazolecarboxamide Formyltransferase, EC 2.1.2.3
   10-Formyltetrahydrofolate + 5-Amino-1-(5-Phospho-D-ribosyl)imidazole-4-carboxamide ⇌ 5-Formamido-1-(5-phospho-D-ribosyl)imidazole-4-carboxamide + 5,6,7,8-Tetrahydrofolate  (cytosol)
   Genes: HMPREF1020_RS17200 and HMPREF1020_RS17200

4. IMP Cyclohydrolase, EC 2.1.2.3, 3.5.4.10
   H2O + IMP ⇌ 5-Formamido-1-(5-phospho-D-ribosyl)imidazole-4-carboxamide  (cytosol)
   Genes: HMPREF1020_RS17200 and HMPREF1020_RS17200

5. Glutamine Phosphoribosyldiphosphate Amidotransferase, EC 2.4.2.14
   L-glutamine + H2O + 5-Phospho-alpha-D-ribose 1-diphosphate → L-glutamate + Diphosphate + 5-Phospho-beta-D-ribosylamine  (cytosol)
   Genes: HMPREF1020_RS03090 or HMPREF1020_RS17510

6. phosphoribosylglycinamide synthetase, EC 6.3.4.13
   ATP + Glycine + 5-Phospho-beta-D-ribosylamine → ADP + N1-(5-Phospho-D-ribosyl)glycinamide + H+ + phosphate  (cytosol)
   Genes: HMPREF1020_RS22925

7. phosphoribosylglycinamide formyltransferase, irreversible, EC 2.1.2.2
   10-Formyltetrahydrofolate + N1-(5-Phospho-D-ribosyl)glycinamide → N2-Formyl-N1-(5-phospho-D-ribosyl)glycinamide + H+ + 5,6,7,8-Tetrahydrofolate  (cytosol)
   Genes: HMPREF1020_RS22930

8. Phosphoribosylformylglycinamidine Synthase, EC 6.3.5.3
   ATP + N2-Formyl-N1-(5-phospho-D-ribosyl)glycinamide + L-glutamine + H2O → ADP + 2-(Formamido)-N1-(5-phospho-D-ribosyl)acetamidine + L-glutamate + H+ + phosphate  (cytosol)
   Genes: unknown gene and HMPREF1020_RS04970 and HMPREF1020_RS04970

9. phosphoribosylaminoimidazole synthase, EC 6.3.3.1
   ATP + 2-(Formamido)-N1-(5-phospho-D-ribosyl)acetamidine → ADP + 5-amino-1-(5-phospho-D-ribosyl)imidazole + 2 H+ + phosphate  (cytosol)
   Genes: HMPREF1020_RS22935

10. Phosphoribosylaminoimidazole carboxylase, EC 4.1.1.21
   5-amino-1-(5-phospho-D-ribosyl)imidazole + ATP + Bicarbonate → 5-amino-1-(5-phospho-D-ribosyl)imidazole-4-carboxylate + ADP + H+ + phosphate  (cytosol)
   Genes: unknown gene and HMPREF1020_RS22940

11. phosphoribosylaminoimidazolesuccinocarboxamide synthase, EC 6.3.2.6
   5-amino-1-(5-phospho-D-ribosyl)imidazole-4-carboxylate + L-aspartate + ATP → (S)-2-[5-Amino-1-(5-phospho-D-ribosyl)imidazole-4-carboxamido]succinate + ADP + H+ + phosphate  (cytosol)
   Genes: HMPREF1020_RS05970